Reactions with no subsystem in Homo sapiens
Subsystem of Homo sapiens (matthiaskoenig/cy3sbml), a genome-scale metabolic model of Homo sapiens. It holds 2 reactions and 1 gene.

reaction | equation | compartment | EC | gene rule | PMID
Demand NADH | NADH -> H+ + NAD+ | cytosol | 1.8.1.15 | - | -
GLYt7 LPAREN 211 RPAREN r | Chloride [extracellular space] + Glycine [extracellular space] + 2 Sodium [extracellular space] <-> Chloride [cytosol] + Glycine [cytosol] + 2 Sodium [cytosol] | several | - | SLC6A9 [Slc6a9_AT1] or SLC6A9 [Slc6a9_AT2] | -